A KEGG organism pathway
Organism: Biomaibacter acetigenes (Prokaryotes > Bacteria > Clostridia > Biomaibacter)
The steps and any description are KEGG's general ones. This genome's genes are matched to them by orthology.
Only part of this genome's gene assignments is listed here. (part 1 of 6)

Reaction sequence 1
1) Acetyl-[acyl-carrier protein] + Malonyl-[acyl-carrier protein] <=> Acetoacetyl-[acp]. Acetyl-[acyl-carrier protein] + Malonyl-[acyl-carrier protein] <=> Acetoacetyl-[acp] + CO2 + Acyl-carrier protein (R04355, EC 2.3.1.179). Catalysed by 3-oxoacyl-[acyl-carrier-protein] synthase II: fabF (D2962_07160).
2) Acetoacetyl-[acp] <=> (3R)-3-Hydroxybutanoyl-[acyl-carrier protein]. (3R)-3-Hydroxybutanoyl-[acyl-carrier protein] + NADP+ <=> Acetoacetyl-[acp] + NADPH + H+ (R04533, EC 1.1.1.100). Catalysed by 3-oxoacyl-[acyl-carrier protein] reductase: D2962_05105, fabG (D2962_07150), D2962_11805.
3) (3R)-3-Hydroxybutanoyl-[acyl-carrier protein] <=> But-2-enoyl-[acyl-carrier protein]. (3R)-3-Hydroxybutanoyl-[acyl-carrier protein] <=> But-2-enoyl-[acyl-carrier protein] + H2O (R04428, EC 4.2.1.59). Catalysed by 3-hydroxyacyl-[acyl-carrier-protein] dehydratase: fabZ (D2962_15230).
4) But-2-enoyl-[acyl-carrier protein] <=> Butyryl-[acp]. Butyryl-[acp] + NAD+ <=> But-2-enoyl-[acyl-carrier protein] + NADH + H+ (R04429, EC 1.3.1.9). Catalysed by enoyl-[acyl-carrier protein] reductase II: fabK (D2962_07140).
5) Butyryl-[acp] + Malonyl-[acyl-carrier protein] <=> 3-Oxohexanoyl-[acp]. Butyryl-[acp] + Malonyl-[acyl-carrier protein] <=> 3-Oxohexanoyl-[acp] + CO2 + Acyl-carrier protein (R04952, EC 2.3.1.179). Catalysed by 3-oxoacyl-[acyl-carrier-protein] synthase II: fabF.
6) 3-Oxohexanoyl-[acp] <=> (3R)-3-Hydroxyhexanoyl-[acyl-carrier protein]. (3R)-3-Hydroxyhexanoyl-[acyl-carrier protein] + NADP+ <=> 3-Oxohexanoyl-[acp] + NADPH + H+ (R04953, EC 1.1.1.100). Catalysed by 3-oxoacyl-[acyl-carrier protein] reductase: D2962_05105, fabG, D2962_11805.
7) (3R)-3-Hydroxyhexanoyl-[acyl-carrier protein] <=> trans-Hex-2-enoyl-[acp]. (3R)-3-Hydroxyhexanoyl-[acyl-carrier protein] <=> trans-Hex-2-enoyl-[acp] + H2O (R04954, EC 4.2.1.59). Catalysed by 3-hydroxyacyl-[acyl-carrier-protein] dehydratase: fabZ.
8) trans-Hex-2-enoyl-[acp] <=> Hexanoyl-[acp]. Hexanoyl-[acp] + NAD+ <=> trans-Hex-2-enoyl-[acp] + NADH + H+ (R04955, EC 1.3.1.9). Catalysed by enoyl-[acyl-carrier protein] reductase II: fabK.
9) Hexanoyl-[acp] + Malonyl-[acyl-carrier protein] <=> 3-Oxooctanoyl-[acp]. Hexanoyl-[acp] + Malonyl-[acyl-carrier protein] <=> 3-Oxooctanoyl-[acp] + CO2 + Acyl-carrier protein (R04957, EC 2.3.1.179). Catalysed by 3-oxoacyl-[acyl-carrier-protein] synthase II: fabF.
10) 3-Oxooctanoyl-[acp] <=> (3R)-3-Hydroxyoctanoyl-[acyl-carrier protein]. (3R)-3-Hydroxyoctanoyl-[acyl-carrier protein] + NADP+ <=> 3-Oxooctanoyl-[acp] + NADPH + H+ (R04536, EC 1.1.1.100). Catalysed by 3-oxoacyl-[acyl-carrier protein] reductase: D2962_05105, fabG, D2962_11805.
11) (3R)-3-Hydroxyoctanoyl-[acyl-carrier protein] <=> trans-Oct-2-enoyl-[acp]. (3R)-3-Hydroxyoctanoyl-[acyl-carrier protein] <=> trans-Oct-2-enoyl-[acp] + H2O (R04537, EC 4.2.1.59). Catalysed by 3-hydroxyacyl-[acyl-carrier-protein] dehydratase: fabZ.
12) trans-Oct-2-enoyl-[acp] <=> Octanoyl-[acp]. Octanoyl-[acp] + NAD+ <=> trans-Oct-2-enoyl-[acp] + NADH + H+ (R04958, EC 1.3.1.9). Catalysed by enoyl-[acyl-carrier protein] reductase II: fabK.
13) Octanoyl-[acp] + Malonyl-[acyl-carrier protein] <=> 3-Oxodecanoyl-[acp]. Octanoyl-[acp] + Malonyl-[acyl-carrier protein] <=> 3-Oxodecanoyl-[acp] + CO2 + Acyl-carrier protein (R04960, EC 2.3.1.179). Catalysed by 3-oxoacyl-[acyl-carrier-protein] synthase II: fabF.
14) 3-Oxodecanoyl-[acp] <=> (3R)-3-Hydroxydecanoyl-[acyl-carrier protein]. (3R)-3-Hydroxydecanoyl-[acyl-carrier protein] + NADP+ <=> 3-Oxodecanoyl-[acp] + NADPH (R04534, EC 1.1.1.100). Catalysed by 3-oxoacyl-[acyl-carrier protein] reductase: D2962_05105, fabG, D2962_11805.
15) (3R)-3-Hydroxydecanoyl-[acyl-carrier protein] <=> trans-Dec-2-enoyl-[acp]. (3R)-3-Hydroxydecanoyl-[acyl-carrier protein] <=> trans-Dec-2-enoyl-[acp] + H2O (R04535, EC 4.2.1.59). Catalysed by 3-hydroxyacyl-[acyl-carrier-protein] dehydratase: fabZ.
16) trans-Dec-2-enoyl-[acp] <=> Decanoyl-[acp]. Decanoyl-[acp] + NAD+ <=> trans-Dec-2-enoyl-[acp] + NADH + H+ (R04961, EC 1.3.1.9). Catalysed by enoyl-[acyl-carrier protein] reductase II: fabK.
17) Decanoyl-[acp] + Malonyl-[acyl-carrier protein] <=> 3-Oxododecanoyl-[acp]. Decanoyl-[acp] + Malonyl-[acyl-carrier protein] <=> 3-Oxododecanoyl-[acp] + CO2 + Acyl-carrier protein (R04963, EC 2.3.1.179). Catalysed by 3-oxoacyl-[acyl-carrier-protein] synthase II: fabF.
18) 3-Oxododecanoyl-[acp] <=> (3R)-3-Hydroxydodecanoyl-[acyl-carrier protein]. (3R)-3-Hydroxydodecanoyl-[acyl-carrier protein] + NADP+ <=> 3-Oxododecanoyl-[acp] + NADPH + H+ (R04964, EC 1.1.1.100). Catalysed by 3-oxoacyl-[acyl-carrier protein] reductase: D2962_05105, fabG, D2962_11805.
19) (3R)-3-Hydroxydodecanoyl-[acyl-carrier protein] <=> trans-Dodec-2-enoyl-[acp]. (3R)-3-Hydroxydodecanoyl-[acyl-carrier protein] <=> trans-Dodec-2-enoyl-[acp] + H2O (R04965, EC 4.2.1.59). Catalysed by 3-hydroxyacyl-[acyl-carrier-protein] dehydratase: fabZ.
20) trans-Dodec-2-enoyl-[acp] <=> Dodecanoyl-[acyl-carrier protein]. Dodecanoyl-[acyl-carrier protein] + NAD+ <=> trans-Dodec-2-enoyl-[acp] + NADH + H+ (R04724, EC 1.3.1.9). Catalysed by enoyl-[acyl-carrier protein] reductase II: fabK.
21) Dodecanoyl-[acyl-carrier protein] + Malonyl-[acyl-carrier protein] <=> 3-Oxotetradecanoyl-[acp]. Dodecanoyl-[acyl-carrier protein] + Malonyl-[acyl-carrier protein] <=> 3-Oxotetradecanoyl-[acp] + CO2 + Acyl-carrier protein (R04726, EC 2.3.1.179). Catalysed by 3-oxoacyl-[acyl-carrier-protein] synthase II: fabF.
22) 3-Oxotetradecanoyl-[acp] <=> (3R)-3-Hydroxytetradecanoyl-[acyl-carrier protein]. (3R)-3-Hydroxytetradecanoyl-[acyl-carrier protein] + NADP+ <=> 3-Oxotetradecanoyl-[acp] + NADPH + H+ (R04566, EC 1.1.1.100). Catalysed by 3-oxoacyl-[acyl-carrier protein] reductase: D2962_05105, fabG, D2962_11805.
23) (3R)-3-Hydroxytetradecanoyl-[acyl-carrier protein] <=> trans-Tetradec-2-enoyl-[acp]. (3R)-3-Hydroxytetradecanoyl-[acyl-carrier protein] <=> trans-Tetradec-2-enoyl-[acp] + H2O (R04568, EC 4.2.1.59). Catalysed by 3-hydroxyacyl-[acyl-carrier-protein] dehydratase: fabZ.
24) trans-Tetradec-2-enoyl-[acp] <=> Tetradecanoyl-[acp]. Tetradecanoyl-[acp] + NAD+ <=> trans-Tetradec-2-enoyl-[acp] + NADH + H+ (R04966, EC 1.3.1.9). Catalysed by enoyl-[acyl-carrier protein] reductase II: fabK.
25) Tetradecanoyl-[acp] + Malonyl-[acyl-carrier protein] <=> 3-Oxohexadecanoyl-[acp]. Tetradecanoyl-[acp] + Malonyl-[acyl-carrier protein] <=> 3-Oxohexadecanoyl-[acp] + CO2 + Acyl-carrier protein (R04968, EC 2.3.1.179). Catalysed by 3-oxoacyl-[acyl-carrier-protein] synthase II: fabF.
26) 3-Oxohexadecanoyl-[acp] <=> (3R)-3-Hydroxypalmitoyl-[acyl-carrier protein]. (3R)-3-Hydroxypalmitoyl-[acyl-carrier protein] + NADP+ <=> 3-Oxohexadecanoyl-[acp] + NADPH + H+ (R04543, EC 1.1.1.100). Catalysed by 3-oxoacyl-[acyl-carrier protein] reductase: D2962_05105, fabG, D2962_11805.
27) (3R)-3-Hydroxypalmitoyl-[acyl-carrier protein] <=> trans-Hexadec-2-enoyl-[acp]. (3R)-3-Hydroxypalmitoyl-[acyl-carrier protein] <=> trans-Hexadec-2-enoyl-[acp] + H2O (R04544, EC 4.2.1.59). Catalysed by 3-hydroxyacyl-[acyl-carrier-protein] dehydratase: fabZ.
28) trans-Hexadec-2-enoyl-[acp] <=> Hexadecanoyl-[acp]. Hexadecanoyl-[acp] + NAD+ <=> trans-Hexadec-2-enoyl-[acp] + NADH + H+ (R04969, EC 1.3.1.9). Catalysed by enoyl-[acyl-carrier protein] reductase II: fabK.

Reaction sequence 2
1) Pyruvate <=> (S)-2-Acetolactate. (S)-2-Acetolactate + CO2 <=> 2 Pyruvate (R00226, EC 2.2.1.6). Catalysed by acetolactate synthase I/II/III large subunit: ilvB (D2962_05730), D2962_15675; acetolactate synthase I/III small subunit: ilvN (D2962_05700), ilvN (D2962_16735).
2) (S)-2-Acetolactate <=> 3-Hydroxy-3-methyl-2-oxobutanoic acid (R05071, EC 1.1.1.86). Catalysed by ketol-acid reductoisomerase: ilvC (D2962_05705), ilvC (D2962_11920).
3) 3-Hydroxy-3-methyl-2-oxobutanoic acid => (R)-2,3-Dihydroxy-3-methylbutanoate. (R)-2,3-Dihydroxy-3-methylbutanoate + NADP+ <=> 3-Hydroxy-3-methyl-2-oxobutanoic acid + NADPH + H+ (R04440, EC 1.1.1.86). Catalysed by ketol-acid reductoisomerase: ilvC.
* Alternative to steps 2-3: (S)-2-Acetolactate => (R)-2,3-Dihydroxy-3-methylbutanoate. (R)-2,3-Dihydroxy-3-methylbutanoate + NADP+ <=> (S)-2-Acetolactate + NADPH + H+ (R04439, EC 1.1.1.86). Catalysed by ketol-acid reductoisomerase: ilvC.
4) (R)-2,3-Dihydroxy-3-methylbutanoate <=> 3-Methyl-2-oxobutanoic acid. (R)-2,3-Dihydroxy-3-methylbutanoate <=> 3-Methyl-2-oxobutanoic acid + H2O (R04441, EC 4.2.1.9). Catalysed by dihydroxy-acid dehydratase: ilvD (D2962_16730).
5) 3-Methyl-2-oxobutanoic acid <=> L-Valine. L-Valine + 2-Oxoglutarate <=> 3-Methyl-2-oxobutanoic acid + L-Glutamate (R01214, EC 2.6.1.42). Catalysed by branched-chain amino acid aminotransferase: ilvE (D2962_05735).
6) New starting compound: 2-Oxobutanoate <=> (S)-2-Aceto-2-hydroxybutanoate. Pyruvate + 2-Oxobutanoate <=> (S)-2-Aceto-2-hydroxybutanoate + CO2 (R08648, EC 2.2.1.6). Catalysed by acetolactate synthase I/II/III large subunit: ilvB, D2962_15675; acetolactate synthase I/III small subunit: ilvN.
7) (S)-2-Aceto-2-hydroxybutanoate <=> (R)-3-Hydroxy-3-methyl-2-oxopentanoate (R05069, EC 1.1.1.86). Catalysed by ketol-acid reductoisomerase: ilvC.
8) (R)-3-Hydroxy-3-methyl-2-oxopentanoate => (R)-2,3-Dihydroxy-3-methylpentanoate. (R)-2,3-Dihydroxy-3-methylpentanoate + NADP+ <=> (R)-3-Hydroxy-3-methyl-2-oxopentanoate + NADPH + H+ (R05068, EC 1.1.1.86). Catalysed by ketol-acid reductoisomerase: ilvC.
9) (R)-2,3-Dihydroxy-3-methylpentanoate <=> (S)-3-Methyl-2-oxopentanoic acid. (R)-2,3-Dihydroxy-3-methylpentanoate <=> (S)-3-Methyl-2-oxopentanoic acid + H2O (R05070, EC 4.2.1.9). Catalysed by dihydroxy-acid dehydratase: ilvD.
10) (S)-3-Methyl-2-oxopentanoic acid <=> L-Isoleucine. L-Isoleucine + 2-Oxoglutarate <=> (S)-3-Methyl-2-oxopentanoic acid + L-Glutamate (R02199, EC 2.6.1.42). Catalysed by branched-chain amino acid aminotransferase: ilvE.

Reaction sequence 3
1) 5-Phospho-alpha-D-ribose 1-diphosphate + L-Glutamine <=> 5-Phosphoribosylamine. 5-Phosphoribosylamine + Diphosphate + L-Glutamate <=> L-Glutamine + 5-Phospho-alpha-D-ribose 1-diphosphate + H2O (R01072, EC 2.4.2.14). Catalysed by amidophosphoribosyltransferase: D2962_11015.
2) 5-Phosphoribosylamine <=> 5'-Phosphoribosylglycinamide. ATP + 5-Phosphoribosylamine + Glycine <=> ADP + Orthophosphate + 5'-Phosphoribosylglycinamide (R04144, EC 6.3.4.13). Catalysed by phosphoribosylamine---glycine ligase: purD (D2962_10995).
3) 5'-Phosphoribosylglycinamide <=> 5'-Phosphoribosyl-N-formylglycinamide. 10-Formyltetrahydrofolate + 5'-Phosphoribosylglycinamide <=> Tetrahydrofolate + 5'-Phosphoribosyl-N-formylglycinamide (R04325, EC 2.1.2.2). Catalysed by phosphoribosylglycinamide formyltransferase 1: D2962_11005.
4) 5'-Phosphoribosyl-N-formylglycinamide <=> 2-(Formamido)-N1-(5'-phosphoribosyl)acetamidine. ATP + 5'-Phosphoribosyl-N-formylglycinamide + L-Glutamine + H2O <=> ADP + Orthophosphate + 2-(Formamido)-N1-(5'-phosphoribosyl)acetamidine + L-Glutamate (R04463, EC 6.3.5.3). Catalysed by phosphoribosylformylglycinamidine synthase subunit PurS: purS (D2962_11030); phosphoribosylformylglycinamidine synthase subunit PurQ / glutaminase: purQ (D2962_11025); phosphoribosylformylglycinamidine synthase subunit PurL: purL (D2962_11020).
5) 2-(Formamido)-N1-(5'-phosphoribosyl)acetamidine <=> Aminoimidazole ribotide. ATP + 2-(Formamido)-N1-(5'-phosphoribosyl)acetamidine <=> ADP + Orthophosphate + Aminoimidazole ribotide (R04208, EC 6.3.3.1). Catalysed by phosphoribosylformylglycinamidine cyclo-ligase: D2962_11010.
6) Aminoimidazole ribotide <=> 5-Carboxyamino-1-(5-phospho-D-ribosyl)imidazole. ATP + Aminoimidazole ribotide + HCO3- <=> ADP + Orthophosphate + 5-Carboxyamino-1-(5-phospho-D-ribosyl)imidazole (R07404, EC 6.3.4.18). Catalysed by 5-(carboxyamino)imidazole ribonucleotide synthase: purK (D2962_14335).
7) 5-Carboxyamino-1-(5-phospho-D-ribosyl)imidazole <=> 1-(5-Phospho-D-ribosyl)-5-amino-4-imidazolecarboxylate (R07405, EC 5.4.99.18). Catalysed by 5-(carboxyamino)imidazole ribonucleotide mutase: purE (D2962_14340).
8) 1-(5-Phospho-D-ribosyl)-5-amino-4-imidazolecarboxylate <=> 1-(5'-Phosphoribosyl)-5-amino-4-(N-succinocarboxamide)-imidazole. ATP + 1-(5-Phospho-D-ribosyl)-5-amino-4-imidazolecarboxylate + L-Aspartate <=> ADP + Orthophosphate + 1-(5'-Phosphoribosyl)-5-amino-4-(N-succinocarboxamide)-imidazole (R04591, EC 6.3.2.6). Catalysed by phosphoribosylaminoimidazole-succinocarboxamide synthase: D2962_11035.
9) 1-(5'-Phosphoribosyl)-5-amino-4-(N-succinocarboxamide)-imidazole <=> 1-(5'-Phosphoribosyl)-5-amino-4-imidazolecarboxamide. 1-(5'-Phosphoribosyl)-5-amino-4-(N-succinocarboxamide)-imidazole <=> Fumarate + 1-(5'-Phosphoribosyl)-5-amino-4-imidazolecarboxamide (R04559, EC 4.3.2.2). Catalysed by adenylosuccinate lyase: D2962_07975.
10) 1-(5'-Phosphoribosyl)-5-amino-4-imidazolecarboxamide <=> 1-(5'-Phosphoribosyl)-5-formamido-4-imidazolecarboxamide. 10-Formyltetrahydrofolate + 1-(5'-Phosphoribosyl)-5-amino-4-imidazolecarboxamide <=> Tetrahydrofolate + 1-(5'-Phosphoribosyl)-5-formamido-4-imidazolecarboxamide (R04560, EC 2.1.2.3). Catalysed by phosphoribosylaminoimidazolecarboxamide formyltransferase / IMP cyclohydrolase: purH (D2962_11000).
11) 1-(5'-Phosphoribosyl)-5-formamido-4-imidazolecarboxamide <=> IMP. IMP + H2O <=> 1-(5'-Phosphoribosyl)-5-formamido-4-imidazolecarboxamide (R01127, EC 3.5.4.10). Catalysed by phosphoribosylaminoimidazolecarboxamide formyltransferase / IMP cyclohydrolase: purH.

Reaction sequence 4
1) 5-Phospho-alpha-D-ribose 1-diphosphate <=> 1-(5-Phospho-D-ribosyl)-ATP. 1-(5-Phospho-D-ribosyl)-ATP + Diphosphate <=> ATP + 5-Phospho-alpha-D-ribose 1-diphosphate (R01071, EC 2.4.2.17). Catalysed by ATP phosphoribosyltransferase: D2962_09895; ATP phosphoribosyltransferase regulatory subunit: hisZ (D2962_09900).
2) 1-(5-Phospho-D-ribosyl)-ATP <=> Phosphoribosyl-AMP. 1-(5-Phospho-D-ribosyl)-ATP + H2O <=> Phosphoribosyl-AMP + Diphosphate (R04035, EC 3.6.1.31). Catalysed by phosphoribosyl-AMP cyclohydrolase / phosphoribosyl-ATP pyrophosphohydrolase: D2962_09865.
3) Phosphoribosyl-AMP <=> 5-(5-Phospho-D-ribosylaminoformimino)-1-(5-phosphoribosyl)-imidazole-4-carboxamide. Phosphoribosyl-AMP + H2O <=> 5-(5-Phospho-D-ribosylaminoformimino)-1-(5-phosphoribosyl)-imidazole-4-carboxamide (R04037, EC 3.5.4.19). Catalysed by phosphoribosyl-AMP cyclohydrolase / phosphoribosyl-ATP pyrophosphohydrolase: D2962_09865.
4) 5-(5-Phospho-D-ribosylaminoformimino)-1-(5-phosphoribosyl)-imidazole-4-carboxamide <=> N-(5'-Phospho-D-1'-ribulosylformimino)-5-amino-1-(5''-phospho-D-ribosyl)-4-imidazolecarboxamide (R04640, EC 5.3.1.16). Catalysed by phosphoribosylformimino-5-aminoimidazole carboxamide ribotide isomerase: hisA (D2962_09875).
5) N-(5'-Phospho-D-1'-ribulosylformimino)-5-amino-1-(5''-phospho-D-ribosyl)-4-imidazolecarboxamide <=> D-erythro-1-(Imidazol-4-yl)glycerol 3-phosphate. N-(5'-Phospho-D-1'-ribulosylformimino)-5-amino-1-(5''-phospho-D-ribosyl)-4-imidazolecarboxamide + L-Glutamine <=> D-erythro-1-(Imidazol-4-yl)glycerol 3-phosphate + 1-(5'-Phosphoribosyl)-5-amino-4-imidazolecarboxamide + L-Glutamate (R04558, EC 4.3.2.10). Catalysed by imidazole glycerol-phosphate synthase subunit HisF: hisF (D2962_09870); imidazole glycerol-phosphate synthase subunit HisH: hisH (D2962_09880).
6) D-erythro-1-(Imidazol-4-yl)glycerol 3-phosphate <=> 3-(Imidazol-4-yl)-2-oxopropyl phosphate. D-erythro-1-(Imidazol-4-yl)glycerol 3-phosphate <=> 3-(Imidazol-4-yl)-2-oxopropyl phosphate + H2O (R03457, EC 4.2.1.19). Catalysed by imidazoleglycerol-phosphate dehydratase: hisB (D2962_09885).
7) 3-(Imidazol-4-yl)-2-oxopropyl phosphate <=> L-Histidinol phosphate. L-Histidinol phosphate + 2-Oxoglutarate <=> 3-(Imidazol-4-yl)-2-oxopropyl phosphate + L-Glutamate (R03243, EC 2.6.1.9). Catalysed by histidinol-phosphate aminotransferase: hisC (D2962_09890).
8) L-Histidinol phosphate <=> L-Histidinol. L-Histidinol phosphate + H2O <=> L-Histidinol + Orthophosphate (R03013, EC 3.1.3.15). Catalysed by histidinol-phosphatase (PHP family): D2962_04370.
9) L-Histidinol <=> L-Histidinal. L-Histidinol + NAD+ <=> L-Histidinal + NADH + H+ (R03012, EC 1.1.1.23). Catalysed by histidinol dehydrogenase: hisD (D2962_04735).
10) L-Histidinal <=> L-Histidine. L-Histidinal + H2O + NAD+ <=> L-Histidine + NADH + H+ (R01163, EC 1.1.1.23). Catalysed by histidinol dehydrogenase: hisD.

Reaction sequence 5
1) L-Aspartate <=> 4-Phospho-L-aspartate. ATP + L-Aspartate <=> ADP + 4-Phospho-L-aspartate (R00480, EC 2.7.2.4). Catalysed by aspartate kinase: D2962_12155.
2) 4-Phospho-L-aspartate <=> L-Aspartate 4-semialdehyde. L-Aspartate 4-semialdehyde + Orthophosphate + NADP+ <=> 4-Phospho-L-aspartate + NADPH + H+ (R02291, EC 1.2.1.11). Catalysed by aspartate-semialdehyde dehydrogenase: D2962_12160.
3) L-Aspartate 4-semialdehyde <=> (2S,4S)-4-Hydroxy-2,3,4,5-tetrahydrodipicolinate. L-Aspartate 4-semialdehyde + Pyruvate <=> (2S,4S)-4-Hydroxy-2,3,4,5-tetrahydrodipicolinate + H2O (R10147, EC 4.3.3.7). Catalysed by 4-hydroxy-tetrahydrodipicolinate synthase: dapA (D2962_00160), D2962_04845, dapA (D2962_11160), D2962_15720.
4) (2S,4S)-4-Hydroxy-2,3,4,5-tetrahydrodipicolinate <=> 2,3,4,5-Tetrahydrodipicolinate. 2,3,4,5-Tetrahydrodipicolinate + NAD+ + H2O <=> (2S,4S)-4-Hydroxy-2,3,4,5-tetrahydrodipicolinate + NADH + H+ (R04198, EC 1.17.1.8). Catalysed by 4-hydroxy-tetrahydrodipicolinate reductase: D2962_05910. Alternatively: 2,3,4,5-Tetrahydrodipicolinate + NADP+ + H2O <=> (2S,4S)-4-Hydroxy-2,3,4,5-tetrahydrodipicolinate + NADPH + H+ (R04199, EC 1.17.1.8). Catalysed by 4-hydroxy-tetrahydrodipicolinate reductase: D2962_05910.
5) 2,3,4,5-Tetrahydrodipicolinate <=> LL-2,6-Diaminoheptanedioate. LL-2,6-Diaminoheptanedioate + 2-Oxoglutarate <=> 2,3,4,5-Tetrahydrodipicolinate + L-Glutamate + H2O (R07613, EC 2.6.1.83). Catalysed by LL-diaminopimelate aminotransferase: D2962_03585.
6) LL-2,6-Diaminoheptanedioate <=> meso-2,6-Diaminoheptanedioate (R02735, EC 5.1.1.7). Catalysed by diaminopimelate epimerase: D2962_03550.
7) meso-2,6-Diaminoheptanedioate <=> L-Lysine. meso-2,6-Diaminoheptanedioate <=> L-Lysine + CO2 (R00451, EC 4.1.1.20). Catalysed by diaminopimelate decarboxylase: lysA (D2962_08605).

Reaction sequence 6
1) Phosphoenolpyruvate + D-Erythrose 4-phosphate <=> 2-Dehydro-3-deoxy-D-arabino-heptonate 7-phosphate. Phosphoenolpyruvate + D-Erythrose 4-phosphate + H2O <=> 2-Dehydro-3-deoxy-D-arabino-heptonate 7-phosphate + Orthophosphate (R01826, EC 2.5.1.54). Catalysed by 3-deoxy-7-phosphoheptulonate synthase: aroF (D2962_12180).
2) 2-Dehydro-3-deoxy-D-arabino-heptonate 7-phosphate <=> 3-Dehydroquinate. 2-Dehydro-3-deoxy-D-arabino-heptonate 7-phosphate <=> 3-Dehydroquinate + Orthophosphate (R03083, EC 4.2.3.4). Catalysed by 3-dehydroquinate synthase: D2962_13710.
3) 3-Dehydroquinate <=> 3-Dehydroshikimate. 3-Dehydroquinate <=> 3-Dehydroshikimate + H2O (R03084, EC 4.2.1.10). Catalysed by 3-dehydroquinate dehydratase II: aroQ (D2962_08880).
4) 3-Dehydroshikimate <=> Shikimate. Shikimate + NADP+ <=> 3-Dehydroshikimate + NADPH + H+ (R02413, EC 1.1.1.25). Catalysed by shikimate dehydrogenase: D2962_11390.
5) Shikimate <=> Shikimate 3-phosphate. ATP + Shikimate <=> ADP + Shikimate 3-phosphate (R02412, EC 2.7.1.71). Catalysed by shikimate kinase: D2962_08885.
6) Shikimate 3-phosphate <=> 5-O-(1-Carboxyvinyl)-3-phosphoshikimate. Phosphoenolpyruvate + Shikimate 3-phosphate <=> Orthophosphate + 5-O-(1-Carboxyvinyl)-3-phosphoshikimate (R03460, EC 2.5.1.19). Catalysed by 3-phosphoshikimate 1-carboxyvinyltransferase: aroA (D2962_12170).
7) 5-O-(1-Carboxyvinyl)-3-phosphoshikimate <=> Chorismate. 5-O-(1-Carboxyvinyl)-3-phosphoshikimate <=> Chorismate + Orthophosphate (R01714, EC 4.2.3.5). Catalysed by chorismate synthase: D2962_13715.

Reaction sequence 7
1) D-Fructose 6-phosphate <=> D-Glucosamine 6-phosphate. L-Glutamine + D-Fructose 6-phosphate <=> L-Glutamate + D-Glucosamine 6-phosphate (R00768, EC 2.6.1.16). Catalysed by glutamine---fructose-6-phosphate transaminase (isomerizing): glmS (D2962_14670).
2) D-Glucosamine 6-phosphate <=> alpha-D-Glucosamine 1-phosphate. alpha-D-Glucosamine 1-phosphate <=> D-Glucosamine 6-phosphate (R02060, EC 5.4.2.10). Catalysed by phosphoglucosamine mutase: D2962_14675.
3) alpha-D-Glucosamine 1-phosphate <=> N-Acetyl-alpha-D-glucosamine 1-phosphate. Acetyl-CoA + alpha-D-Glucosamine 1-phosphate <=> CoA + N-Acetyl-alpha-D-glucosamine 1-phosphate (R05332, EC 2.3.1.157). Catalysed by bifunctional UDP-N-acetylglucosamine pyrophosphorylase / glucosamine-1-phosphate N-acetyltransferase: glmU (D2962_00525).
4) N-Acetyl-alpha-D-glucosamine 1-phosphate <=> UDP-N-acetyl-alpha-D-glucosamine. UTP + N-Acetyl-alpha-D-glucosamine 1-phosphate <=> Diphosphate + UDP-N-acetyl-alpha-D-glucosamine (R00416, EC 2.7.7.23). Catalysed by bifunctional UDP-N-acetylglucosamine pyrophosphorylase / glucosamine-1-phosphate N-acetyltransferase: glmU.
5) UDP-N-acetyl-alpha-D-glucosamine <=> UDP-N-acetyl-3-(1-carboxyvinyl)-D-glucosamine. Phosphoenolpyruvate + UDP-N-acetyl-alpha-D-glucosamine <=> UDP-N-acetyl-3-(1-carboxyvinyl)-D-glucosamine + Orthophosphate (R00660, EC 2.5.1.7). Catalysed by UDP-N-acetylglucosamine 1-carboxyvinyltransferase: murA (D2962_06735), murA (D2962_15275).
6) UDP-N-acetyl-3-(1-carboxyvinyl)-D-glucosamine <=> UDP-N-acetylmuramate. UDP-N-acetylmuramate + NAD+ <=> UDP-N-acetyl-3-(1-carboxyvinyl)-D-glucosamine + NADH + H+ (R03191, EC 1.3.1.98). Catalysed by UDP-N-acetylmuramate dehydrogenase: murB (D2962_05440). Alternatively: UDP-N-acetylmuramate + NADP+ <=> UDP-N-acetyl-3-(1-carboxyvinyl)-D-glucosamine + NADPH + H+ (R03192, EC 1.3.1.98). Catalysed by UDP-N-acetylmuramate dehydrogenase: murB.

Reaction sequence 8
1) Chorismate <=> Anthranilate. Chorismate + Ammonia <=> Anthranilate + Pyruvate + H2O (R00985, EC 4.1.3.27). Catalysed by anthranilate synthase component I: trpE (D2962_16855); anthranilate synthase component II: D2962_16850. Alternatively: Chorismate + L-Glutamine <=> Anthranilate + Pyruvate + L-Glutamate (R00986, EC 4.1.3.27). Catalysed by anthranilate synthase component I: trpE; anthranilate synthase component II: D2962_16850.
2) Anthranilate <=> N-(5-Phospho-D-ribosyl)anthranilate. N-(5-Phospho-D-ribosyl)anthranilate + Diphosphate <=> Anthranilate + 5-Phospho-alpha-D-ribose 1-diphosphate (R01073, EC 2.4.2.18). Catalysed by anthranilate phosphoribosyltransferase: trpD (D2962_16845).
3) N-(5-Phospho-D-ribosyl)anthranilate <=> 1-(2-Carboxyphenylamino)-1-deoxy-D-ribulose 5-phosphate (R03509, EC 5.3.1.24). Catalysed by phosphoribosylanthranilate isomerase: D2962_16835.
4) 1-(2-Carboxyphenylamino)-1-deoxy-D-ribulose 5-phosphate <=> Indoleglycerol phosphate. 1-(2-Carboxyphenylamino)-1-deoxy-D-ribulose 5-phosphate <=> Indoleglycerol phosphate + CO2 + H2O (R03508, EC 4.1.1.48). Catalysed by indole-3-glycerol phosphate synthase: trpC (D2962_16840).
5) Indoleglycerol phosphate <=> L-Tryptophan. L-Serine + Indoleglycerol phosphate <=> L-Tryptophan + D-Glyceraldehyde 3-phosphate + H2O (R02722, EC 4.2.1.20). Catalysed by tryptophan synthase alpha chain: D2962_16825; tryptophan synthase beta chain: trpB (D2962_16830); tryptophan synthase beta chain: D2962_00730.

Reaction sequence 9
1) L-Aspartate <=> 4-Phospho-L-aspartate. Reaction R00480 (D2962_12155), as in step 1 of reaction sequence 5.
2) 4-Phospho-L-aspartate <=> L-Aspartate 4-semialdehyde. Reaction R02291 (D2962_12160), as in step 2 of reaction sequence 5.
3) L-Aspartate 4-semialdehyde <=> L-Homoserine. L-Homoserine + NAD+ <=> L-Aspartate 4-semialdehyde + NADH + H+ (R01773, EC 1.1.1.3). Catalysed by homoserine dehydrogenase: D2962_06890. Alternatively: L-Homoserine + NADP+ <=> L-Aspartate 4-semialdehyde + NADPH + H+ (R01775, EC 1.1.1.3). Catalysed by homoserine dehydrogenase: D2962_06890.
4) L-Homoserine <=> O-Phospho-L-homoserine. ATP + L-Homoserine <=> ADP + O-Phospho-L-homoserine (R01771, EC 2.7.1.39). Catalysed by homoserine kinase: D2962_06900.
5) O-Phospho-L-homoserine <=> L-Threonine. O-Phospho-L-homoserine + H2O <=> L-Threonine + Orthophosphate (R01466, EC 4.2.3.1). Catalysed by threonine synthase: D2962_00090, D2962_00195, D2962_06895.

Reaction sequence 10
1) IMP <=> Xanthosine 5'-phosphate. IMP + NAD+ + H2O <=> Xanthosine 5'-phosphate + NADH + H+ (R01130, EC 1.1.1.205). Catalysed by IMP dehydrogenase: guaB (D2962_16120).
2) Xanthosine 5'-phosphate <=> GMP. ATP + Xanthosine 5'-phosphate + Ammonia <=> AMP + Diphosphate + GMP (R01230, EC 6.3.5.2). Catalysed by GMP synthase (glutamine-hydrolysing): D2962_13740. Alternatively: ATP + Xanthosine 5'-phosphate + L-Glutamine + H2O <=> AMP + Diphosphate + GMP + L-Glutamate (R01231, EC 6.3.5.2). Catalysed by GMP synthase (glutamine-hydrolysing): D2962_13740.
3) GMP <=> GDP. ATP + GMP <=> ADP + GDP (R00332, EC 2.7.4.8). Catalysed by guanylate kinase: D2962_06980.
4) GDP <=> GTP. ATP + GDP <=> ADP + GTP (R00330, EC 2.7.4.6). Catalysed by nucleoside-diphosphate kinase: D2962_11535.

Reaction sequence 11
1) UMP <=> UDP. ATP + UMP <=> ADP + UDP (R00158, EC 2.7.4.22). Catalysed by uridylate kinase: D2962_07570.
2) UDP <=> UTP. ATP + UDP <=> ADP + UTP (R00156, EC 2.7.4.6). Catalysed by nucleoside-diphosphate kinase: D2962_11535.
3) UTP <=> CTP. ATP + UTP + Ammonia <=> ADP + Orthophosphate + CTP (R00571, EC 6.3.4.2). Catalysed by CTP synthase: D2962_16480. Alternatively: ATP + UTP + L-Glutamine + H2O <=> ADP + Orthophosphate + CTP + L-Glutamate (R00573, EC 6.3.4.2). Catalysed by CTP synthase: D2962_16480.
4) CTP <=> CDP. ATP + CDP <=> ADP + CTP (R00570, EC 2.7.4.6). Catalysed by nucleoside-diphosphate kinase: D2962_11535.

Reaction sequence 12
1) D-Fructose 6-phosphate + D-Glyceraldehyde 3-phosphate <=> D-Erythrose 4-phosphate + D-Xylulose 5-phosphate (R01067, EC 2.2.1.1). Catalysed by transketolase: D2962_05125, D2962_05130, D2962_11760, D2962_11765, D2962_14900.
2) D-Erythrose 4-phosphate + D-Fructose 6-phosphate <=> Sedoheptulose 7-phosphate + D-Glyceraldehyde 3-phosphate. Sedoheptulose 7-phosphate + D-Glyceraldehyde 3-phosphate <=> D-Erythrose 4-phosphate + D-Fructose 6-phosphate (R08575, EC 2.2.1.2). Catalysed by transaldolase: fsa (D2962_10075), D2962_14905.
3) Sedoheptulose 7-phosphate + D-Glyceraldehyde 3-phosphate <=> D-Ribose 5-phosphate + D-Xylulose 5-phosphate (R01641, EC 2.2.1.1). Catalysed by transketolase: D2962_05125, D2962_05130, D2962_11760, D2962_11765, D2962_14900.
4) D-Xylulose 5-phosphate <=> D-Ribulose 5-phosphate. D-Ribulose 5-phosphate <=> D-Xylulose 5-phosphate (R01529, EC 5.1.3.1). Catalysed by ribulose-phosphate 3-epimerase: D2962_07035.
5) D-Ribulose 5-phosphate <=> D-Ribose 5-phosphate. D-Ribose 5-phosphate <=> D-Ribulose 5-phosphate (R01056, EC 5.3.1.6). Catalysed by ribose 5-phosphate isomerase B: rpiB (D2962_05110), rpiB (D2962_15530).

Reaction sequence 13
1) Pantothenate <=> D-4'-Phosphopantothenate. ATP + Pantothenate <=> ADP + D-4'-Phosphopantothenate (R03018, EC 2.7.1.33). Catalysed by type III pantothenate kinase: D2962_15820.
2) D-4'-Phosphopantothenate <=> (R)-4'-Phosphopantothenoyl-L-cysteine. CTP + D-4'-Phosphopantothenate + L-Cysteine <=> CMP + Diphosphate + (R)-4'-Phosphopantothenoyl-L-cysteine (R04231, EC 6.3.2.5). Catalysed by phosphopantothenoylcysteine decarboxylase / phosphopantothenate---cysteine ligase: coaBC (D2962_06990).
3) (R)-4'-Phosphopantothenoyl-L-cysteine <=> Pantetheine 4'-phosphate. (R)-4'-Phosphopantothenoyl-L-cysteine <=> Pantetheine 4'-phosphate + CO2 (R03269, EC 4.1.1.36). Catalysed by phosphopantothenoylcysteine decarboxylase / phosphopantothenate---cysteine ligase: coaBC.
4) Pantetheine 4'-phosphate <=> Dephospho-CoA. ATP + Pantetheine 4'-phosphate <=> Diphosphate + Dephospho-CoA (R03035, EC 2.7.7.3). Catalysed by pantetheine-phosphate adenylyltransferase: D2962_07070.
5) Dephospho-CoA <=> CoA. ATP + Dephospho-CoA <=> ADP + CoA (R00130, EC 2.7.1.24). Catalysed by dephospho-CoA kinase: D2962_11555.

Reaction sequence 14
1) IMP <=> N6-(1,2-Dicarboxyethyl)-AMP. GTP + IMP + L-Aspartate <=> GDP + Orthophosphate + N6-(1,2-Dicarboxyethyl)-AMP (R01135, EC 6.3.4.4). Catalysed by adenylosuccinate synthase: D2962_17025.

This pathway is Metabolic pathways - Biomaibacter acetigenes.
KEGG pathway bacg01100
Class: Pathway map
